Organism: Homo sapiens
Category: Metabolic

Reactions and transport
1. NADH + Dihydroxyacetone phosphate + Hydrogen Ion => NAD + Glycerol 3-phosphate; catalysed by Glycerol-3-phosphate dehydrogenase [NAD(+)], cytoplasmic (GPD1)
2. Eicosanoyl-CoA + Glycerol 3-phosphate => Coenzyme A + LPA(20:0/0:0); catalysed by Glycerol-3-phosphate acyltransferase 1, mitochondrial (GPAM)
3. LPA(20:0/0:0) + Pentadecanoyl-CoA => Coenzyme A + PA(20:0/15:0); catalysed by 1-acyl-sn-glycerol-3-phosphate acyltransferase alpha (AGPAT1)
4. Water + PA(20:0/15:0) => DG(20:0/15:0/0:0) + Phosphate; catalysed by Phosphatidate phosphatase LPIN1 (LPIN1)
5. Osbondoyl-CoA + DG(20:0/15:0/0:0) => Coenzyme A + TG(20:0/15:0/22:5(4Z,7Z,10Z,13Z,16Z)); catalysed by Diacylglycerol O-acyltransferase 1 (DGAT1)

Linked pathways
Glycolysis via Dihydroxyacetone phosphate

Proteins
Glycerol-3-phosphate acyltransferase 1, mitochondrial (GPAM, Q9HCL2); Glycerol-3-phosphate dehydrogenase [NAD(+)], cytoplasmic (GPD1, P21695); 1-acyl-sn-glycerol-3-phosphate acyltransferase alpha (AGPAT1, Q99943); Diacylglycerol O-acyltransferase 1 (DGAT1, O75907); Phosphatidate phosphatase LPIN1 (LPIN1, Q14693)

Metabolites
Coenzyme A; DG(20:0/15:0/0:0); Dihydroxyacetone phosphate; Eicosanoyl-CoA; Glycerol 3-phosphate; Hydrogen Ion; LPA(20:0/0:0); NAD; NADH; Osbondoyl-CoA; PA(20:0/15:0); Pentadecanoyl-CoA; Phosphate; TG(20:0/15:0/22:5(4Z,7Z,10Z,13Z,16Z)); Water

Description
A triglyceride (TG, triacylglycerol, TAG, or triacylglyceride) is an ester derived from glycerol and three fatty acids. Triglycerides are the main constituents of body fat in humans and other animals, as well as vegetable fat. They are also present in the blood to enable the bidirectional transference of adipose fat and blood glucose from the liver, and are a major component of human skin oils. (Wikipedia) De novo biosynthesis of triglycerides is also known as the phosphatidic acid pathway, and it is mainly associated with the liver and adipose tissue. All membrane-localized enzymes are coloured dark green in the image. First, dihydroxyacetone phosphate (or glycerone phosphate) from glycolysis is used by the cytosolic enzyme glycerol-3-phosphate dehydrogenase [NAD(+)] to synthesize sn-glycerol 3-phosphate. Second, the mitochondrial outer membrane enzyme glycerol-3-phosphate acyltransferase esterifies an acyl-group to the sn-1 position of sn-glycerol 3-phosphate to form 1-acyl-sn-glycerol 3-phosphate (lysophosphatidic acid or LPA). The next three steps are localized to the endoplasmic reticulum membrane. The enzyme 1-acyl-sn-glycerol-3-phosphate acyltransferase converts LPA into phosphatidic acid (1,2-diacyl-sn-glycerol 3-phosphate) by esterifying an acyl-group to the sn-2 position of the glycerol backbone. Next, magnesium-dependent phosphatidate phosphatase catalyzes the conversion of phosphatidic acid into diacylglycerol. Last, the enzyme diacylglycerol O-acyltransferase synthesizes triacylglycerol from diacylglycerol and a fatty acyl-CoA.

References
PMID 18238778, PMID 21873652, PMID 16214399, PMID 8944226, PMID 24549054, PMID 7772607, PMID 14702039, PMID 17974005

Pathway: De Novo Triacylglycerol Biosynthesis TG(20:0/15:0/22:5(4Z,7Z,10Z,13Z,16Z)) (SMP0018902, PW019777)